# Metabolic pathways - Serratia quinivorans (part 1 of 10)
KEGG pathway squ01100
Organism: Serratia quinivorans (Prokaryotes > Bacteria > Enterobacteria > Serratia)
The steps and any description are KEGG's general ones. This genome's genes are matched to them by orthology.
Only part of this genome's gene assignments is listed here.
Class: Pathway map

Fatty acid biosynthesis, elongation (module M00083, complete in this genome):
1. Acetyl-[acyl-carrier protein] + Malonyl-[acyl-carrier protein] <=> Acetoacetyl-[acp]. Acetyl-[acyl-carrier protein] + Malonyl-[acyl-carrier protein] <=> Acetoacetyl-[acp] + CO2 + Acyl-carrier protein (R04355, EC 2.3.1.179, 2.3.1.41). Catalysed by 3-oxoacyl-[acyl-carrier-protein] synthase I: E4343_12000, fabB (E4343_23915); 3-oxoacyl-[acyl-carrier-protein] synthase II: fabF (E4343_06615), fabF (E4343_07385), E4343_11985.
2. Acetoacetyl-[acp] <=> (3R)-3-Hydroxybutanoyl-[acyl-carrier protein]. (3R)-3-Hydroxybutanoyl-[acyl-carrier protein] + NADP+ <=> Acetoacetyl-[acp] + NADPH + H+ (R04533, EC 1.1.1.100). Catalysed by 3-oxoacyl-[acyl-carrier protein] reductase: fabG (E4343_06625), fabG (E4343_11990), E4343_13540, E4343_15660, E4343_15690, E4343_18600, E4343_21820.
3. (3R)-3-Hydroxybutanoyl-[acyl-carrier protein] <=> But-2-enoyl-[acyl-carrier protein]. (3R)-3-Hydroxybutanoyl-[acyl-carrier protein] <=> But-2-enoyl-[acyl-carrier protein] + H2O (R04428, EC 4.2.1.59). Catalysed by 3-hydroxyacyl-[acyl-carrier protein] dehydratase / trans-2-decenoyl-[acyl-carrier protein] isomerase: fabA (E4343_07375); 3-hydroxyacyl-[acyl-carrier-protein] dehydratase: fabZ (E4343_04265), fabZ (E4343_21535).
4. But-2-enoyl-[acyl-carrier protein] <=> Butyryl-[acp]. Butyryl-[acp] + NAD+ <=> But-2-enoyl-[acyl-carrier protein] + NADH + H+ (R04429, EC 1.3.1.9). Catalysed by enoyl-[acyl-carrier protein] reductase / trans-2-enoyl-CoA reductase (NAD+): E4343_06400.
5. Butyryl-[acp] + Malonyl-[acyl-carrier protein] <=> 3-Oxohexanoyl-[acp]. Butyryl-[acp] + Malonyl-[acyl-carrier protein] <=> 3-Oxohexanoyl-[acp] + CO2 + Acyl-carrier protein (R04952, EC 2.3.1.179, 2.3.1.41). Catalysed by 3-oxoacyl-[acyl-carrier-protein] synthase I: E4343_12000, fabB; 3-oxoacyl-[acyl-carrier-protein] synthase II: fabF, E4343_11985.
6. 3-Oxohexanoyl-[acp] <=> (3R)-3-Hydroxyhexanoyl-[acyl-carrier protein]. (3R)-3-Hydroxyhexanoyl-[acyl-carrier protein] + NADP+ <=> 3-Oxohexanoyl-[acp] + NADPH + H+ (R04953, EC 1.1.1.100). Catalysed by 3-oxoacyl-[acyl-carrier protein] reductase: fabG, E4343_13540, E4343_15660, E4343_15690, E4343_18600, E4343_21820.
7. (3R)-3-Hydroxyhexanoyl-[acyl-carrier protein] <=> trans-Hex-2-enoyl-[acp]. (3R)-3-Hydroxyhexanoyl-[acyl-carrier protein] <=> trans-Hex-2-enoyl-[acp] + H2O (R04954, EC 4.2.1.59). Catalysed by 3-hydroxyacyl-[acyl-carrier protein] dehydratase / trans-2-decenoyl-[acyl-carrier protein] isomerase: fabA; 3-hydroxyacyl-[acyl-carrier-protein] dehydratase: fabZ.
8. trans-Hex-2-enoyl-[acp] <=> Hexanoyl-[acp]. Hexanoyl-[acp] + NAD+ <=> trans-Hex-2-enoyl-[acp] + NADH + H+ (R04955, EC 1.3.1.9). Catalysed by enoyl-[acyl-carrier protein] reductase / trans-2-enoyl-CoA reductase (NAD+): E4343_06400.
9. Hexanoyl-[acp] + Malonyl-[acyl-carrier protein] <=> 3-Oxooctanoyl-[acp]. Hexanoyl-[acp] + Malonyl-[acyl-carrier protein] <=> 3-Oxooctanoyl-[acp] + CO2 + Acyl-carrier protein (R04957, EC 2.3.1.179, 2.3.1.41). Catalysed by 3-oxoacyl-[acyl-carrier-protein] synthase I: E4343_12000, fabB; 3-oxoacyl-[acyl-carrier-protein] synthase II: fabF, E4343_11985.
10. 3-Oxooctanoyl-[acp] <=> (3R)-3-Hydroxyoctanoyl-[acyl-carrier protein]. (3R)-3-Hydroxyoctanoyl-[acyl-carrier protein] + NADP+ <=> 3-Oxooctanoyl-[acp] + NADPH + H+ (R04536, EC 1.1.1.100). Catalysed by 3-oxoacyl-[acyl-carrier protein] reductase: fabG, E4343_13540, E4343_15660, E4343_15690, E4343_18600, E4343_21820.
11. (3R)-3-Hydroxyoctanoyl-[acyl-carrier protein] <=> trans-Oct-2-enoyl-[acp]. (3R)-3-Hydroxyoctanoyl-[acyl-carrier protein] <=> trans-Oct-2-enoyl-[acp] + H2O (R04537, EC 4.2.1.59). Catalysed by 3-hydroxyacyl-[acyl-carrier protein] dehydratase / trans-2-decenoyl-[acyl-carrier protein] isomerase: fabA; 3-hydroxyacyl-[acyl-carrier-protein] dehydratase: fabZ.
12. trans-Oct-2-enoyl-[acp] <=> Octanoyl-[acp]. Octanoyl-[acp] + NAD+ <=> trans-Oct-2-enoyl-[acp] + NADH + H+ (R04958, EC 1.3.1.9). Catalysed by enoyl-[acyl-carrier protein] reductase / trans-2-enoyl-CoA reductase (NAD+): E4343_06400.
13. Octanoyl-[acp] + Malonyl-[acyl-carrier protein] <=> 3-Oxodecanoyl-[acp]. Octanoyl-[acp] + Malonyl-[acyl-carrier protein] <=> 3-Oxodecanoyl-[acp] + CO2 + Acyl-carrier protein (R04960, EC 2.3.1.179, 2.3.1.41). Catalysed by 3-oxoacyl-[acyl-carrier-protein] synthase I: E4343_12000, fabB; 3-oxoacyl-[acyl-carrier-protein] synthase II: fabF, E4343_11985.
14. 3-Oxodecanoyl-[acp] <=> (3R)-3-Hydroxydecanoyl-[acyl-carrier protein]. (3R)-3-Hydroxydecanoyl-[acyl-carrier protein] + NADP+ <=> 3-Oxodecanoyl-[acp] + NADPH (R04534, EC 1.1.1.100). Catalysed by 3-oxoacyl-[acyl-carrier protein] reductase: fabG, E4343_13540, E4343_15660, E4343_15690, E4343_18600, E4343_21820.
15. (3R)-3-Hydroxydecanoyl-[acyl-carrier protein] <=> trans-Dec-2-enoyl-[acp]. (3R)-3-Hydroxydecanoyl-[acyl-carrier protein] <=> trans-Dec-2-enoyl-[acp] + H2O (R04535, EC 4.2.1.59). Catalysed by 3-hydroxyacyl-[acyl-carrier protein] dehydratase / trans-2-decenoyl-[acyl-carrier protein] isomerase: fabA; 3-hydroxyacyl-[acyl-carrier-protein] dehydratase: fabZ.
16. trans-Dec-2-enoyl-[acp] <=> Decanoyl-[acp]. Decanoyl-[acp] + NAD+ <=> trans-Dec-2-enoyl-[acp] + NADH + H+ (R04961, EC 1.3.1.9). Catalysed by enoyl-[acyl-carrier protein] reductase / trans-2-enoyl-CoA reductase (NAD+): E4343_06400.
17. Decanoyl-[acp] + Malonyl-[acyl-carrier protein] <=> 3-Oxododecanoyl-[acp]. Decanoyl-[acp] + Malonyl-[acyl-carrier protein] <=> 3-Oxododecanoyl-[acp] + CO2 + Acyl-carrier protein (R04963, EC 2.3.1.179, 2.3.1.41). Catalysed by 3-oxoacyl-[acyl-carrier-protein] synthase I: E4343_12000, fabB; 3-oxoacyl-[acyl-carrier-protein] synthase II: fabF, E4343_11985.
18. 3-Oxododecanoyl-[acp] <=> (3R)-3-Hydroxydodecanoyl-[acyl-carrier protein]. (3R)-3-Hydroxydodecanoyl-[acyl-carrier protein] + NADP+ <=> 3-Oxododecanoyl-[acp] + NADPH + H+ (R04964, EC 1.1.1.100). Catalysed by 3-oxoacyl-[acyl-carrier protein] reductase: fabG, E4343_13540, E4343_15660, E4343_15690, E4343_18600, E4343_21820.
19. (3R)-3-Hydroxydodecanoyl-[acyl-carrier protein] <=> trans-Dodec-2-enoyl-[acp]. (3R)-3-Hydroxydodecanoyl-[acyl-carrier protein] <=> trans-Dodec-2-enoyl-[acp] + H2O (R04965, EC 4.2.1.59). Catalysed by 3-hydroxyacyl-[acyl-carrier protein] dehydratase / trans-2-decenoyl-[acyl-carrier protein] isomerase: fabA; 3-hydroxyacyl-[acyl-carrier-protein] dehydratase: fabZ.
20. trans-Dodec-2-enoyl-[acp] <=> Dodecanoyl-[acyl-carrier protein]. Dodecanoyl-[acyl-carrier protein] + NAD+ <=> trans-Dodec-2-enoyl-[acp] + NADH + H+ (R04724, EC 1.3.1.9). Catalysed by enoyl-[acyl-carrier protein] reductase / trans-2-enoyl-CoA reductase (NAD+): E4343_06400.
21. Dodecanoyl-[acyl-carrier protein] + Malonyl-[acyl-carrier protein] <=> 3-Oxotetradecanoyl-[acp]. Dodecanoyl-[acyl-carrier protein] + Malonyl-[acyl-carrier protein] <=> 3-Oxotetradecanoyl-[acp] + CO2 + Acyl-carrier protein (R04726, EC 2.3.1.179, 2.3.1.41). Catalysed by 3-oxoacyl-[acyl-carrier-protein] synthase I: E4343_12000, fabB; 3-oxoacyl-[acyl-carrier-protein] synthase II: fabF, E4343_11985.
22. 3-Oxotetradecanoyl-[acp] <=> (3R)-3-Hydroxytetradecanoyl-[acyl-carrier protein]. (3R)-3-Hydroxytetradecanoyl-[acyl-carrier protein] + NADP+ <=> 3-Oxotetradecanoyl-[acp] + NADPH + H+ (R04566, EC 1.1.1.100). Catalysed by 3-oxoacyl-[acyl-carrier protein] reductase: fabG, E4343_13540, E4343_15660, E4343_15690, E4343_18600, E4343_21820.
23. (3R)-3-Hydroxytetradecanoyl-[acyl-carrier protein] <=> trans-Tetradec-2-enoyl-[acp]. (3R)-3-Hydroxytetradecanoyl-[acyl-carrier protein] <=> trans-Tetradec-2-enoyl-[acp] + H2O (R04568, EC 4.2.1.59). Catalysed by 3-hydroxyacyl-[acyl-carrier protein] dehydratase / trans-2-decenoyl-[acyl-carrier protein] isomerase: fabA; 3-hydroxyacyl-[acyl-carrier-protein] dehydratase: fabZ.
24. trans-Tetradec-2-enoyl-[acp] <=> Tetradecanoyl-[acp]. Tetradecanoyl-[acp] + NAD+ <=> trans-Tetradec-2-enoyl-[acp] + NADH + H+ (R04966, EC 1.3.1.9). Catalysed by enoyl-[acyl-carrier protein] reductase / trans-2-enoyl-CoA reductase (NAD+): E4343_06400.
25. Tetradecanoyl-[acp] + Malonyl-[acyl-carrier protein] <=> 3-Oxohexadecanoyl-[acp]. Tetradecanoyl-[acp] + Malonyl-[acyl-carrier protein] <=> 3-Oxohexadecanoyl-[acp] + CO2 + Acyl-carrier protein (R04968, EC 2.3.1.179, 2.3.1.41). Catalysed by 3-oxoacyl-[acyl-carrier-protein] synthase I: E4343_12000, fabB; 3-oxoacyl-[acyl-carrier-protein] synthase II: fabF, E4343_11985.
26. 3-Oxohexadecanoyl-[acp] <=> (3R)-3-Hydroxypalmitoyl-[acyl-carrier protein]. (3R)-3-Hydroxypalmitoyl-[acyl-carrier protein] + NADP+ <=> 3-Oxohexadecanoyl-[acp] + NADPH + H+ (R04543, EC 1.1.1.100). Catalysed by 3-oxoacyl-[acyl-carrier protein] reductase: fabG, E4343_13540, E4343_15660, E4343_15690, E4343_18600, E4343_21820.
27. (3R)-3-Hydroxypalmitoyl-[acyl-carrier protein] <=> trans-Hexadec-2-enoyl-[acp]. (3R)-3-Hydroxypalmitoyl-[acyl-carrier protein] <=> trans-Hexadec-2-enoyl-[acp] + H2O (R04544, EC 4.2.1.59). Catalysed by 3-hydroxyacyl-[acyl-carrier protein] dehydratase / trans-2-decenoyl-[acyl-carrier protein] isomerase: fabA; 3-hydroxyacyl-[acyl-carrier-protein] dehydratase: fabZ.
28. trans-Hexadec-2-enoyl-[acp] <=> Hexadecanoyl-[acp]. Hexadecanoyl-[acp] + NAD+ <=> trans-Hexadec-2-enoyl-[acp] + NADH + H+ (R04969, EC 1.3.1.9). Catalysed by enoyl-[acyl-carrier protein] reductase / trans-2-enoyl-CoA reductase (NAD+): E4343_06400.

beta-Oxidation (module M00087, complete in this genome):
1. Palmitoyl-CoA <=> trans-Hexadec-2-enoyl-CoA. Palmitoyl-CoA + FAD <=> trans-Hexadec-2-enoyl-CoA + FADH2 (R01279, EC 1.3.99.-). Catalysed by acyl-CoA dehydrogenase: E4343_11750.
2. trans-Hexadec-2-enoyl-CoA <=> (S)-3-Hydroxyhexadecanoyl-CoA. (S)-3-Hydroxyhexadecanoyl-CoA <=> trans-Hexadec-2-enoyl-CoA + H2O (R04738, EC 4.2.1.17). Catalysed by enoyl-CoA hydratase: E4343_00635; 3-hydroxyacyl-CoA dehydrogenase / enoyl-CoA hydratase / 3-hydroxybutyryl-CoA epimerase: fadJ (E4343_23865); 3-hydroxyacyl-CoA dehydrogenase / enoyl-CoA hydratase / 3-hydroxybutyryl-CoA epimerase / enoyl-CoA isomerase: fadB (E4343_14955).
3. (S)-3-Hydroxyhexadecanoyl-CoA <=> 3-Oxopalmitoyl-CoA. (S)-3-Hydroxyhexadecanoyl-CoA + NAD+ <=> 3-Oxopalmitoyl-CoA + NADH + H+ (R04737, EC 1.1.1.35). Catalysed by 3-hydroxyacyl-CoA dehydrogenase / enoyl-CoA hydratase / 3-hydroxybutyryl-CoA epimerase: fadJ; 3-hydroxyacyl-CoA dehydrogenase / enoyl-CoA hydratase / 3-hydroxybutyryl-CoA epimerase / enoyl-CoA isomerase: fadB.
4. 3-Oxopalmitoyl-CoA <=> Tetradecanoyl-CoA + Acetyl-CoA. Tetradecanoyl-CoA + Acetyl-CoA <=> CoA + 3-Oxopalmitoyl-CoA (R03991, EC 2.3.1.16). Catalysed by acetyl-CoA acyltransferase: fadA (E4343_14960), fadI (E4343_23860).
5. Tetradecanoyl-CoA <=> trans-Tetradec-2-enoyl-CoA. Tetradecanoyl-CoA + FAD <=> trans-Tetradec-2-enoyl-CoA + FADH2 (R03990, EC 1.3.99.-). Catalysed by acyl-CoA dehydrogenase: E4343_11750.
6. trans-Tetradec-2-enoyl-CoA <=> (S)-3-Hydroxytetradecanoyl-CoA. (S)-3-Hydroxytetradecanoyl-CoA <=> trans-Tetradec-2-enoyl-CoA + H2O (R04740, EC 4.2.1.17). Catalysed by enoyl-CoA hydratase: E4343_00635; 3-hydroxyacyl-CoA dehydrogenase / enoyl-CoA hydratase / 3-hydroxybutyryl-CoA epimerase: fadJ; 3-hydroxyacyl-CoA dehydrogenase / enoyl-CoA hydratase / 3-hydroxybutyryl-CoA epimerase / enoyl-CoA isomerase: fadB.
7. (S)-3-Hydroxytetradecanoyl-CoA <=> 3-Oxotetradecanoyl-CoA. (S)-3-Hydroxytetradecanoyl-CoA + NAD+ <=> 3-Oxotetradecanoyl-CoA + NADH (R04739, EC 1.1.1.35). Catalysed by 3-hydroxyacyl-CoA dehydrogenase / enoyl-CoA hydratase / 3-hydroxybutyryl-CoA epimerase: fadJ; 3-hydroxyacyl-CoA dehydrogenase / enoyl-CoA hydratase / 3-hydroxybutyryl-CoA epimerase / enoyl-CoA isomerase: fadB.
8. 3-Oxotetradecanoyl-CoA <=> Lauroyl-CoA + Acetyl-CoA. Lauroyl-CoA + Acetyl-CoA <=> CoA + 3-Oxotetradecanoyl-CoA (R03858, EC 2.3.1.16). Catalysed by acetyl-CoA acyltransferase: fadA, fadI.
9. Lauroyl-CoA <=> 2-trans-Dodecenoyl-CoA. Lauroyl-CoA + FAD <=> 2-trans-Dodecenoyl-CoA + FADH2 (R03857, EC 1.3.99.-). Catalysed by acyl-CoA dehydrogenase: E4343_11750.
10. 2-trans-Dodecenoyl-CoA <=> (S)-3-Hydroxydodecanoyl-CoA. (S)-3-Hydroxydodecanoyl-CoA <=> 2-trans-Dodecenoyl-CoA + H2O (R04170, EC 4.2.1.17). Catalysed by enoyl-CoA hydratase: E4343_00635; 3-hydroxyacyl-CoA dehydrogenase / enoyl-CoA hydratase / 3-hydroxybutyryl-CoA epimerase: fadJ; 3-hydroxyacyl-CoA dehydrogenase / enoyl-CoA hydratase / 3-hydroxybutyryl-CoA epimerase / enoyl-CoA isomerase: fadB.
11. (S)-3-Hydroxydodecanoyl-CoA <=> 3-Oxododecanoyl-CoA. (S)-3-Hydroxydodecanoyl-CoA + NAD+ <=> 3-Oxododecanoyl-CoA + NADH + H+ (R04741, EC 1.1.1.35). Catalysed by 3-hydroxyacyl-CoA dehydrogenase / enoyl-CoA hydratase / 3-hydroxybutyryl-CoA epimerase: fadJ; 3-hydroxyacyl-CoA dehydrogenase / enoyl-CoA hydratase / 3-hydroxybutyryl-CoA epimerase / enoyl-CoA isomerase: fadB.
12. 3-Oxododecanoyl-CoA <=> Decanoyl-CoA + Acetyl-CoA. Decanoyl-CoA + Acetyl-CoA <=> CoA + 3-Oxododecanoyl-CoA (R04742, EC 2.3.1.16). Catalysed by acetyl-CoA acyltransferase: fadA, fadI.
13. Decanoyl-CoA <=> trans-Dec-2-enoyl-CoA. Decanoyl-CoA + FAD <=> trans-Dec-2-enoyl-CoA + FADH2 (R04754, EC 1.3.99.-). Catalysed by acyl-CoA dehydrogenase: E4343_11750.
14. trans-Dec-2-enoyl-CoA <=> (S)-Hydroxydecanoyl-CoA. (S)-Hydroxydecanoyl-CoA <=> trans-Dec-2-enoyl-CoA + H2O (R04744, EC 4.2.1.17). Catalysed by enoyl-CoA hydratase: E4343_00635; 3-hydroxyacyl-CoA dehydrogenase / enoyl-CoA hydratase / 3-hydroxybutyryl-CoA epimerase: fadJ; 3-hydroxyacyl-CoA dehydrogenase / enoyl-CoA hydratase / 3-hydroxybutyryl-CoA epimerase / enoyl-CoA isomerase: fadB.
15. (S)-Hydroxydecanoyl-CoA <=> 3-Oxodecanoyl-CoA. Reaction R04743.
16. 3-Oxodecanoyl-CoA <=> Octanoyl-CoA + Acetyl-CoA. Octanoyl-CoA + Acetyl-CoA <=> CoA + 3-Oxodecanoyl-CoA (R03778, EC 2.3.1.16). Catalysed by acetyl-CoA acyltransferase: fadA, fadI.
17. Octanoyl-CoA <=> trans-Oct-2-enoyl-CoA. Octanoyl-CoA + FAD <=> trans-Oct-2-enoyl-CoA + FADH2 (R03777, EC 1.3.99.-). Catalysed by acyl-CoA dehydrogenase: E4343_11750.
18. trans-Oct-2-enoyl-CoA <=> (S)-3-Hydroxyoctanoyl-CoA. (S)-3-Hydroxyoctanoyl-CoA <=> trans-Oct-2-enoyl-CoA + H2O (R04746, EC 4.2.1.17). Catalysed by enoyl-CoA hydratase: E4343_00635; 3-hydroxyacyl-CoA dehydrogenase / enoyl-CoA hydratase / 3-hydroxybutyryl-CoA epimerase: fadJ; 3-hydroxyacyl-CoA dehydrogenase / enoyl-CoA hydratase / 3-hydroxybutyryl-CoA epimerase / enoyl-CoA isomerase: fadB.
19. (S)-3-Hydroxyoctanoyl-CoA <=> 3-Oxooctanoyl-CoA. (S)-3-Hydroxyoctanoyl-CoA + NAD+ <=> 3-Oxooctanoyl-CoA + NADH + H+ (R04745, EC 1.1.1.35). Catalysed by 3-hydroxyacyl-CoA dehydrogenase / enoyl-CoA hydratase / 3-hydroxybutyryl-CoA epimerase: fadJ; 3-hydroxyacyl-CoA dehydrogenase / enoyl-CoA hydratase / 3-hydroxybutyryl-CoA epimerase / enoyl-CoA isomerase: fadB.
20. 3-Oxooctanoyl-CoA <=> Hexanoyl-CoA + Acetyl-CoA. Hexanoyl-CoA + Acetyl-CoA <=> CoA + 3-Oxooctanoyl-CoA (R04747, EC 2.3.1.16). Catalysed by acetyl-CoA acyltransferase: fadA, fadI.
21. Hexanoyl-CoA <=> trans-Hex-2-enoyl-CoA. Hexanoyl-CoA + FAD <=> trans-Hex-2-enoyl-CoA + FADH2 (R04751, EC 1.3.99.-). Catalysed by acyl-CoA dehydrogenase: E4343_11750.
22. trans-Hex-2-enoyl-CoA <=> (S)-Hydroxyhexanoyl-CoA. (S)-Hydroxyhexanoyl-CoA <=> trans-Hex-2-enoyl-CoA + H2O (R04749, EC 4.2.1.17). Catalysed by enoyl-CoA hydratase: E4343_00635; 3-hydroxyacyl-CoA dehydrogenase / enoyl-CoA hydratase / 3-hydroxybutyryl-CoA epimerase: fadJ; 3-hydroxyacyl-CoA dehydrogenase / enoyl-CoA hydratase / 3-hydroxybutyryl-CoA epimerase / enoyl-CoA isomerase: fadB.
23. (S)-Hydroxyhexanoyl-CoA <=> 3-Oxohexanoyl-CoA. (S)-Hydroxyhexanoyl-CoA + NAD+ <=> 3-Oxohexanoyl-CoA + NADH + H+ (R04748, EC 1.1.1.35). Catalysed by 3-hydroxyacyl-CoA dehydrogenase / enoyl-CoA hydratase / 3-hydroxybutyryl-CoA epimerase: fadJ; 3-hydroxyacyl-CoA dehydrogenase / enoyl-CoA hydratase / 3-hydroxybutyryl-CoA epimerase / enoyl-CoA isomerase: fadB.
24. 3-Oxohexanoyl-CoA <=> Butanoyl-CoA + Acetyl-CoA. Acetyl-CoA + Butanoyl-CoA <=> CoA + 3-Oxohexanoyl-CoA (R01177, EC 2.3.1.16, 2.3.1.9). Catalysed by acetyl-CoA C-acetyltransferase: E4343_13690; acetyl-CoA acyltransferase: fadA, fadI.
25. Butanoyl-CoA <=> Crotonoyl-CoA. Butanoyl-CoA + FAD <=> FADH2 + Crotonoyl-CoA (R01175, EC 1.3.99.-). Catalysed by acyl-CoA dehydrogenase: E4343_11750.
26. Crotonoyl-CoA <=> (S)-3-Hydroxybutanoyl-CoA. (S)-3-Hydroxybutanoyl-CoA <=> Crotonoyl-CoA + H2O (R03026, EC 4.2.1.17). Catalysed by enoyl-CoA hydratase: E4343_00635; 3-hydroxyacyl-CoA dehydrogenase / enoyl-CoA hydratase / 3-hydroxybutyryl-CoA epimerase: fadJ; 3-hydroxyacyl-CoA dehydrogenase / enoyl-CoA hydratase / 3-hydroxybutyryl-CoA epimerase / enoyl-CoA isomerase: fadB.
27. (S)-3-Hydroxybutanoyl-CoA <=> Acetoacetyl-CoA. (S)-3-Hydroxybutanoyl-CoA + NAD+ <=> Acetoacetyl-CoA + NADH + H+ (R01975, EC 1.1.1.35). Catalysed by 3-hydroxyacyl-CoA dehydrogenase / enoyl-CoA hydratase / 3-hydroxybutyryl-CoA epimerase: fadJ; 3-hydroxyacyl-CoA dehydrogenase / enoyl-CoA hydratase / 3-hydroxybutyryl-CoA epimerase / enoyl-CoA isomerase: fadB.
28. Acetoacetyl-CoA <=> Acetyl-CoA. 2 Acetyl-CoA <=> CoA + Acetoacetyl-CoA (R00238, EC 2.3.1.16, 2.3.1.9). Catalysed by acetyl-CoA C-acetyltransferase: E4343_13690; acetyl-CoA acyltransferase: fadA, fadI.

Tetrahydrofolate biosynthesis, GTP => THF (module M00126, complete in this genome):
1. GTP <=> Formamidopyrimidine nucleoside triphosphate. GTP + H2O <=> Formamidopyrimidine nucleoside triphosphate (R00428, EC 3.5.4.16). Catalysed by GTP cyclohydrolase IA: folE (E4343_08340); GTP cyclohydrolase IB: E4343_02975.
2. Formamidopyrimidine nucleoside triphosphate <=> 2,5-Diaminopyrimidine nucleoside triphosphate. Formamidopyrimidine nucleoside triphosphate + H2O <=> 2,5-Diaminopyrimidine nucleoside triphosphate + Formate (R05046, EC 3.5.4.16). Catalysed by GTP cyclohydrolase IA: folE; GTP cyclohydrolase IB: E4343_02975.
3. 2,5-Diaminopyrimidine nucleoside triphosphate <=> 2,5-Diamino-6-(5'-triphosphoryl-3',4'-trihydroxy-2'-oxopentyl)-amino-4-oxopyrimidine (R05048, EC 3.5.4.16). Catalysed by GTP cyclohydrolase IA: folE; GTP cyclohydrolase IB: E4343_02975.
4. 2,5-Diamino-6-(5'-triphosphoryl-3',4'-trihydroxy-2'-oxopentyl)-amino-4-oxopyrimidine <=> 7,8-Dihydroneopterin 3'-triphosphate. 7,8-Dihydroneopterin 3'-triphosphate + H2O <=> 2,5-Diamino-6-(5'-triphosphoryl-3',4'-trihydroxy-2'-oxopentyl)-amino-4-oxopyrimidine (R04639, EC 3.5.4.16). Catalysed by GTP cyclohydrolase IA: folE; GTP cyclohydrolase IB: E4343_02975.
5. 7,8-Dihydroneopterin 3'-triphosphate <=> Dihydroneopterin phosphate. 7,8-Dihydroneopterin 3'-triphosphate + H2O <=> Dihydroneopterin phosphate + Diphosphate (R04638, EC 3.6.1.67). Catalysed by dihydroneopterin triphosphate diphosphatase: nudB (E4343_02170).
6. Dihydroneopterin phosphate <=> 7,8-Dihydroneopterin. Reaction R04621.
* Alternative to steps 5-6: 7,8-Dihydroneopterin 3'-triphosphate <=> 7,8-Dihydroneopterin. 7,8-Dihydroneopterin 3'-triphosphate + 3 H2O <=> 7,8-Dihydroneopterin + 3 Orthophosphate (R04620, EC 3.1.3.1). Catalysed by alkaline phosphatase: phoA (E4343_08505).
7. 7,8-Dihydroneopterin <=> 6-(Hydroxymethyl)-7,8-dihydropterin. 7,8-Dihydroneopterin <=> Glycolaldehyde + 6-(Hydroxymethyl)-7,8-dihydropterin (R03504, EC 4.1.2.25). Catalysed by 7,8-dihydroneopterin aldolase/epimerase/oxygenase: folB (E4343_19310).
8. 6-(Hydroxymethyl)-7,8-dihydropterin <=> 6-Hydroxymethyl-7,8-dihydropterin diphosphate. ATP + 6-(Hydroxymethyl)-7,8-dihydropterin <=> AMP + 6-Hydroxymethyl-7,8-dihydropterin diphosphate (R03503, EC 2.7.6.3). Catalysed by 2-amino-4-hydroxy-6-hydroxymethyldihydropteridine diphosphokinase: folK (E4343_20435).
9. From the product of step 7: 6-(Hydroxymethyl)-7,8-dihydropterin <=> Dihydropteroate. 6-(Hydroxymethyl)-7,8-dihydropterin + 4-Aminobenzoate <=> Dihydropteroate + H2O (R03066, EC 2.5.1.15). Catalysed by dihydropteroate synthase: folP (E4343_14240).
10. From the product of step 8: 6-Hydroxymethyl-7,8-dihydropterin diphosphate <=> Dihydropteroate. 6-Hydroxymethyl-7,8-dihydropterin diphosphate + 4-Aminobenzoate <=> Diphosphate + Dihydropteroate (R03067, EC 2.5.1.15). Catalysed by dihydropteroate synthase: folP.
11. Dihydropteroate <=> Dihydrofolate. ATP + Dihydropteroate + L-Glutamate <=> ADP + Orthophosphate + Dihydrofolate (R02237, EC 6.3.2.12, 6.3.2.17). Catalysed by dihydrofolate synthase / folylpolyglutamate synthase: folC (E4343_24110).
12. Dihydrofolate <=> Tetrahydrofolate. Tetrahydrofolate + NAD+ <=> Dihydrofolate + NADH + H+ (R00936, EC 1.5.1.3). Catalysed by dihydrofolate reductase: folA (E4343_13010); dihydromonapterin reductase / dihydrofolate reductase: folM (E4343_03275). Alternatively: Tetrahydrofolate + NADP+ <=> Dihydrofolate + NADPH + H+ (R00939, EC 1.5.1.3). Catalysed by dihydrofolate reductase: folA; dihydromonapterin reductase / dihydrofolate reductase: folM.

Citrate cycle (TCA cycle, Krebs cycle) (module M00009, complete in this genome):
1. Acetyl-CoA + Oxaloacetate <=> Citrate. Citrate + CoA <=> Acetyl-CoA + H2O + Oxaloacetate (R00351, EC 2.3.3.1). Catalysed by citrate synthase: E4343_09950.
2. Citrate <=> Isocitrate. Citrate <=> cis-Aconitate + H2O (R01325, EC 4.2.1.3). Catalysed by aconitate hydratase: acnA (E4343_02840); aconitate hydratase 2 / 2-methylisocitrate dehydratase: acnB (E4343_20335). Then: Isocitrate <=> cis-Aconitate + H2O (R01900, EC 4.2.1.3). Catalysed by aconitate hydratase: acnA; aconitate hydratase 2 / 2-methylisocitrate dehydratase: acnB. Alternatively: Citrate <=> Isocitrate (R01324, EC 4.2.1.3). Catalysed by aconitate hydratase: acnA; aconitate hydratase 2 / 2-methylisocitrate dehydratase: acnB.
3. Isocitrate <=> 2-Oxoglutarate. Isocitrate + NADP+ <=> Oxalosuccinate + NADPH + H+ (R01899, EC 1.1.1.42). Catalysed by isocitrate dehydrogenase: E4343_06015. Then: Oxalosuccinate <=> 2-Oxoglutarate + CO2 (R00268, EC 1.1.1.42). Catalysed by isocitrate dehydrogenase: E4343_06015. Alternatively: Isocitrate + NADP+ <=> 2-Oxoglutarate + CO2 + NADPH + H+ (R00267, EC 1.1.1.42). Catalysed by isocitrate dehydrogenase: E4343_06015.
4. 2-Oxoglutarate + Enzyme N6-(lipoyl)lysine => [Dihydrolipoyllysine-residue succinyltransferase] S-succinyldihydrolipoyllysine. 2-Oxoglutarate + Thiamin diphosphate <=> 3-Carboxy-1-hydroxypropyl-ThPP + CO2 (R00621, EC 1.2.4.2). Catalysed by 2-oxoglutarate dehydrogenase E1 component: sucA (E4343_09925). Then: 3-Carboxy-1-hydroxypropyl-ThPP + Enzyme N6-(lipoyl)lysine <=> [Dihydrolipoyllysine-residue succinyltransferase] S-succinyldihydrolipoyllysine + Thiamin diphosphate (R03316, EC 1.2.4.2). Catalysed by 2-oxoglutarate dehydrogenase E1 component: sucA. Alternatively: 2-Oxoglutarate + Enzyme N6-(lipoyl)lysine <=> [Dihydrolipoyllysine-residue succinyltransferase] S-succinyldihydrolipoyllysine + CO2 (R01700, EC 1.2.4.2). Catalysed by 2-oxoglutarate dehydrogenase E1 component: sucA.
5. [Dihydrolipoyllysine-residue succinyltransferase] S-succinyldihydrolipoyllysine => Succinyl-CoA + Enzyme N6-(dihydrolipoyl)lysine. Succinyl-CoA + Enzyme N6-(dihydrolipoyl)lysine <=> CoA + [Dihydrolipoyllysine-residue succinyltransferase] S-succinyldihydrolipoyllysine (R02570, EC 2.3.1.61). Catalysed by 2-oxoglutarate dehydrogenase E2 component (dihydrolipoamide succinyltransferase): odhB (E4343_09920).
6. Enzyme N6-(dihydrolipoyl)lysine <=> Enzyme N6-(lipoyl)lysine. Enzyme N6-(dihydrolipoyl)lysine + NAD+ <=> Enzyme N6-(lipoyl)lysine + NADH + H+ (R07618, EC 1.8.1.4). Catalysed by dihydrolipoyl dehydrogenase: E4343_16920, lpdA (E4343_20330).
7. Succinyl-CoA <=> Succinate. ATP + Succinate + CoA <=> ADP + Orthophosphate + Succinyl-CoA (R00405, EC 6.2.1.5). Catalysed by succinyl-CoA synthetase alpha subunit: sucD (E4343_09910); succinyl-CoA synthetase beta subunit: sucC (E4343_09915).
8. Succinate <=> Fumarate. Quinone + Succinate <=> Hydroquinone + Fumarate (R02164, EC 1.3.5.1). Catalysed by succinate dehydrogenase flavoprotein subunit: sdhA (E4343_09935); succinate dehydrogenase iron-sulfur subunit: E4343_09930; succinate dehydrogenase cytochrome b subunit: sdhC (E4343_09945); succinate dehydrogenase membrane anchor subunit: sdhD (E4343_09940); succinate dehydrogenase flavoprotein subunit: frdA (E4343_14585); succinate dehydrogenase iron-sulfur subunit: E4343_14590; succinate dehydrogenase subunit C: frdC (E4343_14595); succinate dehydrogenase subunit D: frdD (E4343_14600).
9. Fumarate <=> (S)-Malate. (S)-Malate <=> Fumarate + H2O (R01082, EC 4.2.1.2). Catalysed by fumarate hydratase, class I: E4343_20255; fumarate hydratase, class II: fumC (E4343_04795).
10. (S)-Malate <=> Oxaloacetate. (S)-Malate + NAD+ <=> Oxaloacetate + NADH + H+ (R00342, EC 1.1.1.37). Catalysed by malate dehydrogenase: mdh (E4343_14315). Alternatively: (S)-Malate + Quinone <=> Oxaloacetate + Hydroquinone (R00361, EC 1.1.5.4). Catalysed by malate dehydrogenase (quinone): mqo (E4343_08525).

De novo purine biosynthesis, PRPP + glutamine => IMP (module M00048, complete in this genome):
1. 5-Phospho-alpha-D-ribose 1-diphosphate + L-Glutamine <=> 5-Phosphoribosylamine. 5-Phosphoribosylamine + Diphosphate + L-Glutamate <=> L-Glutamine + 5-Phospho-alpha-D-ribose 1-diphosphate + H2O (R01072, EC 2.4.2.14). Catalysed by amidophosphoribosyltransferase: purF (E4343_24125).
2. 5-Phosphoribosylamine <=> 5'-Phosphoribosylglycinamide. ATP + 5-Phosphoribosylamine + Glycine <=> ADP + Orthophosphate + 5'-Phosphoribosylglycinamide (R04144, EC 6.3.4.13). Catalysed by phosphoribosylamine---glycine ligase: purD (E4343_14745).
3. 5'-Phosphoribosylglycinamide <=> 5'-Phosphoribosyl-N-formylglycinamide. 10-Formyltetrahydrofolate + 5'-Phosphoribosylglycinamide <=> Tetrahydrofolate + 5'-Phosphoribosyl-N-formylglycinamide (R04325, EC 2.1.2.2). Catalysed by phosphoribosylglycinamide formyltransferase 1: purN (E4343_23055). Alternatively: Formate + ATP + 5'-Phosphoribosylglycinamide <=> ADP + Orthophosphate + 5'-Phosphoribosyl-N-formylglycinamide (R06974, EC 6.3.1.21). Catalysed by phosphoribosylglycinamide formyltransferase 2: purT (E4343_02030).
4. 5'-Phosphoribosyl-N-formylglycinamide <=> 2-(Formamido)-N1-(5'-phosphoribosyl)acetamidine. ATP + 5'-Phosphoribosyl-N-formylglycinamide + L-Glutamine + H2O <=> ADP + Orthophosphate + 2-(Formamido)-N1-(5'-phosphoribosyl)acetamidine + L-Glutamate (R04463, EC 6.3.5.3). Catalysed by phosphoribosylformylglycinamidine synthase: purL (E4343_22465).
5. 2-(Formamido)-N1-(5'-phosphoribosyl)acetamidine <=> Aminoimidazole ribotide. ATP + 2-(Formamido)-N1-(5'-phosphoribosyl)acetamidine <=> ADP + Orthophosphate + Aminoimidazole ribotide (R04208, EC 6.3.3.1). Catalysed by phosphoribosylformylglycinamidine cyclo-ligase: purM (E4343_23060).
6. Aminoimidazole ribotide <=> 5-Carboxyamino-1-(5-phospho-D-ribosyl)imidazole. ATP + Aminoimidazole ribotide + HCO3- <=> ADP + Orthophosphate + 5-Carboxyamino-1-(5-phospho-D-ribosyl)imidazole (R07404, EC 6.3.4.18). Catalysed by 5-(carboxyamino)imidazole ribonucleotide synthase: purK (E4343_10635).
7. 5-Carboxyamino-1-(5-phospho-D-ribosyl)imidazole <=> 1-(5-Phospho-D-ribosyl)-5-amino-4-imidazolecarboxylate (R07405, EC 5.4.99.18). Catalysed by 5-(carboxyamino)imidazole ribonucleotide mutase: purE (E4343_10630).
8. 1-(5-Phospho-D-ribosyl)-5-amino-4-imidazolecarboxylate <=> 1-(5'-Phosphoribosyl)-5-amino-4-(N-succinocarboxamide)-imidazole. ATP + 1-(5-Phospho-D-ribosyl)-5-amino-4-imidazolecarboxylate + L-Aspartate <=> ADP + Orthophosphate + 1-(5'-Phosphoribosyl)-5-amino-4-(N-succinocarboxamide)-imidazole (R04591, EC 6.3.2.6). Catalysed by phosphoribosylaminoimidazole-succinocarboxamide synthase: purC (E4343_23145).
9. 1-(5'-Phosphoribosyl)-5-amino-4-(N-succinocarboxamide)-imidazole <=> 1-(5'-Phosphoribosyl)-5-amino-4-imidazolecarboxamide. 1-(5'-Phosphoribosyl)-5-amino-4-(N-succinocarboxamide)-imidazole <=> Fumarate + 1-(5'-Phosphoribosyl)-5-amino-4-imidazolecarboxamide (R04559, EC 4.3.2.2). Catalysed by adenylosuccinate lyase: purB (E4343_06040).
10. 1-(5'-Phosphoribosyl)-5-amino-4-imidazolecarboxamide <=> 1-(5'-Phosphoribosyl)-5-formamido-4-imidazolecarboxamide. 10-Formyltetrahydrofolate + 1-(5'-Phosphoribosyl)-5-amino-4-imidazolecarboxamide <=> Tetrahydrofolate + 1-(5'-Phosphoribosyl)-5-formamido-4-imidazolecarboxamide (R04560, EC 2.1.2.3). Catalysed by phosphoribosylaminoimidazolecarboxamide formyltransferase / IMP cyclohydrolase: purH (E4343_14740).
11. 1-(5'-Phosphoribosyl)-5-formamido-4-imidazolecarboxamide <=> IMP. IMP + H2O <=> 1-(5'-Phosphoribosyl)-5-formamido-4-imidazolecarboxamide (R01127, EC 3.5.4.10). Catalysed by phosphoribosylaminoimidazolecarboxamide formyltransferase / IMP cyclohydrolase: purH.
